Starch and sucrose metabolism in an organism or community that the file does not name
Subsystem of GCF_019131515.1 (pascalaldo/bigg_models_data), a genome-scale metabolic model of an organism or community that the file does not name. It holds 9 reactions and 11 genes.
The model file names no subsystems; reactions are grouped by the subsystem or pathway that their identifiers have in BiGG, VMH, KEGG or MetaCyc, so a group may be only a fragment of its pathway.

reaction | equation | compartment | EC | gene rule | PMID
6PHBG_2 | Cellobiose 6 phosphate C12H21O14P + H2O -> D-Glucose 6-phosphate + D-Glucose + 2 H+ | cytosol | - | CLOINNGCF_019131515_02235 or CLOINNGCF_019131515_03445 or CLOINNGCF_019131515_14000 or CLOINNGCF_019131515_16570 | -
Beta-fructofuranosidase | H2O + Alpha,alpha'-Trehalose 6-phosphate <-> D-Fructose + D-Glucose 6-phosphate | cytosol | - | CLOINNGCF_019131515_20750 | -
Maltose 6  phosphate glucosidase | H2O + Maltose 6'-phosphate <-> D-Glucose 6-phosphate + D-Glucose | cytosol | 3.2.1.122 | CLOINNGCF_019131515_03445 or CLOINNGCF_019131515_20750 | -
Beta-glucosidase | Cellobiose + H2O <-> 2 D-Glucose | cytosol | 3.2.1.21, 3.2.1.74 | CLOINNGCF_019131515_20385 | -
Beta-glucoside kinase | ATP + Cellobiose + H2O -> ADP + D-Glucose 6-phosphate + D-Glucose + H+ | cytosol | - | CLOINNGCF_019131515_15860 | -
FFSD_2 | H2O + Sucrose 6-phosphate -> Beta-D-fructose + D-Glucose 6-phosphate | cytosol | - | CLOINNGCF_019131515_09540 | -
Alpha glucosidase | H2O + Maltose -> 2 D-Glucose | cytosol | 3.2.1.20 | CLOINNGCF_019131515_05905 | -
MNXR86162 | Maltose + Phosphate -> H2O + Maltose 6'-phosphate | cytosol | - | CLOINNGCF_019131515_05900 | -
PGMT_2 | Beta D Glucose 1 phosphate -> D-Glucose 6-phosphate | cytosol | - | CLOINNGCF_019131515_00060 | -

Genes: CLOINNGCF_019131515_02235, CLOINNGCF_019131515_03445, CLOINNGCF_019131515_14000, CLOINNGCF_019131515_16570, CLOINNGCF_019131515_20385, CLOINNGCF_019131515_15860, CLOINNGCF_019131515_20750, CLOINNGCF_019131515_09540, CLOINNGCF_019131515_05905, CLOINNGCF_019131515_05900, CLOINNGCF_019131515_00060